AGORA 1.03 Bacteroides pyogenes DSM20611: Pentose and glucuronate interconversions
Organism: Bacteroides pyogenes DSM20611
7 reactions and 10 genes.

reaction | equation | compartment | EC | gene rule | PMID
A5PISO: arabinose-5-phosphate isomerase | D-ribulose 5-phosphate(2-) <-> D-Arabinose 5-phosphate | cytosol | 5.3.1.13 | g.207059.CDS.2933 or g.207059.CDS.933 | -
ARAI: L-arabinose isomerase | L-arabinose <-> L-Ribulose | cytosol | 5.3.1.4, 5.3.1.5 | g.207059.CDS.753 | -
DDGLK: 2-dehydro-3-deoxygluconokinase | 2-Dehydro-3-deoxy-D-gluconate + ATP -> 2-Dehydro-3-deoxy-D-gluconate 6-phosphate + ADP + H+ | cytosol | 2.7.1.178, 2.7.1.45 | g.207059.CDS.33 | -
RB5PE: L-ribulose-5-phosphate 3-epimerase | L-Ribulose 5-phosphate <-> L-Xylulose 5-phosphate | cytosol | - | g.207059.CDS.880 | -
RBP4E: L-ribulose-phosphate 4-epimerase | L-Ribulose 5-phosphate <-> D-xylulose 5-phosphate(2-) | cytosol | 5.1.3.4 | g.207059.CDS.327 | -
UDPGDr: UDPglucoseNAD+ oxidoreductase | H2O + 2 NAD+ + UDPglucose <-> 3 H+ + 2 NADH + UDP-D-glucuronate | cytosol | - | g.207059.CDS.597 or g.207059.CDS.2006 or g.207059.CDS.550 | -
XYLI1: xylose isomerase | aldehydo-D-xylose <-> D-xylulose | cytosol | 5.3.1.5 | g.207059.CDS.940 | -

Genes: g.207059.CDS.2933, g.207059.CDS.933, g.207059.CDS.753, g.207059.CDS.33, g.207059.CDS.880, g.207059.CDS.327, g.207059.CDS.597, g.207059.CDS.2006, g.207059.CDS.550, g.207059.CDS.940